One subsystem of Path2Models BMID000000142492, a genome-scale metabolic model of Mycobacterium smegmatis (strain ATCC 700084 / mc(2)155): 29 reactions and 32 genes.
The model assigns no subsystems; reactions are grouped by the KEGG pathway of their KEGG reaction, so a group may be only a fragment of its pathway. Arrows are two-way because the pipeline did not curate directions.

reaction | equation | compartment | EC | gene rule | PMID
alpha-D-Glucose 6-phosphate ketol-isomerase | beta-D-fructofuranose 6-phosphate(2-) <-> alpha-D-glucose 6-phosphate(2-) | intracellular | 5.3.1.9 | MSMEI_2067 or MSMEI_5387 | -
alpha-D-Glucose 1-phosphate 1,6-phosphomutase | alpha-D-glucose 6-phosphate(2-) <-> alpha-D-glucose 1-phosphate(2-) | intracellular | 5.4.2.10, 5.4.2.2, 5.4.2.5, 5.4.2.6, 5.4.2.8 | MSMEI_2087 | -
UTP:alpha-D-glucose-1-phosphate uridylyltransferase | H(+) + diphosphate(3-) + UDP-D-glucose(2-) <-> H(+) + UTP (3-) + alpha-D-glucose 1-phosphate(2-) | intracellular | 2.7.7.9 | MSMEI_5321 | -
CTP:alpha-D-glucose-1-phosphate cytidylyltransferase | H(+) + diphosphate(3-) + CDP-D-glucose(2-) <-> H(+) + CTP(3-) + alpha-D-glucose 1-phosphate(2-) | intracellular | 2.7.7.33 | MSMEI_5818 | -
ATP:alpha-D-glucose-1-phosphate adenylyltransferase | H(+) + ATP + alpha-D-glucose 1-phosphate(2-) <-> diphosphate(3-) + ADP-D-glucose | intracellular | 2.7.7.27 | MSMEI_4953 | -
ADP-glucose:1,4-alpha-D-glucan 4-alpha-D-glucosyltransferase | linear maltodextrin + ADP <-> ADP-D-glucose + linear maltodextrin | intracellular | 2.4.1.21 | MSMEI_4954 | -
UDP-glucose:glycogen 4-alpha-D-glucosyltransferase | UDP + linear maltodextrin <-> UDP-D-glucose(2-) + linear maltodextrin | intracellular | 2.4.1.11 | MSMEI_2288 | -
1,4-alpha-D-Glucan:1,4-alpha-D-glucan 6-alpha-D-(1,4-alpha-D-glucano)-transferase | linear maltodextrin <-> starch | intracellular | 2.4.1.18 | MSMEI_2289 or MSMEI_4790 | -
1,4-alpha-D-Glucan glucanohydrolase | starch <-> starch + H2O | intracellular | 3.2.1.1 | MSMEI_6343 | -
1,4-alpha-D-Glucan:orthophosphate alpha-D-glucosyltransferase | linear maltodextrin + alpha-D-glucose 1-phosphate(2-) <-> starch + phosphate | intracellular | 2.4.1.1 | MSMEI_4788 | -
R09995 | alpha,alpha-trehalose <-> starch | intracellular | - | MSMEI_3102 or MSMEI_3103 or MSMEI_3104 or MSMEI_6335 | -
1,4-alpha-D-Glucan:1,4-alpha-D-glucan 4-alpha-D-glycosyltransferase | maltose <-> D-glucopyranose + linear maltodextrin | intracellular | 2.4.1.25 | MSMEI_3586 or MSMEI_4579 | -
alpha-maltose 1-phosphate:(1->4)-alpha-D-glucan 4-alpha-D-maltosyltransferase | linear maltodextrin + phosphate <-> alpha-maltose 1-phosphate + linear maltodextrin | intracellular | 2.4.99.16 | MSMEI_4789 | -
ATP:alpha-maltose 1-phosphotransferase | H(+) + alpha-maltose 1-phosphate + ADP <-> maltose + ATP | intracellular | 2.7.1.175 | MSMEI_6342 | -
maltose glucohydrolase | maltose + H2O <-> 2 alpha-D-glucose | intracellular | 3.2.1.20 | MSMEI_4579 or MSMEI_3586 | -
ATP:alpha-D-glucose 6-phosphotransferase | H(+) + alpha-D-glucose 6-phosphate(2-) + ADP <-> ATP + alpha-D-glucose | intracellular | 2.7.1.1, 2.7.1.2 | MSMEI_1324 or MSMEI_2691 | -
sucrose alpha-glucohydrolase | sucrose + H2O <-> beta-D-fructofuranose + alpha-D-glucose | intracellular | 3.2.1.20, 3.2.1.21, 3.2.1.22, 3.2.1.26, 3.2.1.48 | MSMEI_4579 | -
D-Glucoside glucohydrolase | H2O + D-glucoside <-> a primary alcohol + alpha-D-glucose | intracellular | 3.2.1.21 | MSMEI_2496 or MSMEI_5010 or MSMEI_5012 | -
alpha-D-Glucose 6-phosphate phosphohydrolase | H2O + alpha-D-glucose 6-phosphate(2-) <-> phosphate + alpha-D-glucose | intracellular | 3.1.3.9 | MSMEI_1324 or MSMEI_2691 | -
ATP:D-fructose 6-phosphotransferase | H(+) + ADP + beta-D-fructofuranose 6-phosphate(2-) <-> beta-D-fructofuranose + ATP | intracellular | 2.7.1.1, 2.7.1.4 | MSMEI_5427 | -
Protein-N(pai)-phosphohistidine:sugar N(pai)-phosphotransferase | 2 H(+) + maltose 6'-phosphate(2-) + Protein histidine <-> maltose + Protein N(pi)-phospho-L-histidine | intracellular | 2.7.1.69 | MSMEI_2069 | -
R02780 | 2 H(+) + alpha,alpha-trehalose 6-phosphate(2-) + Protein histidine <-> alpha,alpha-trehalose + Protein N(pi)-phospho-L-histidine | intracellular | 2.7.1.69 | MSMEI_2069 | -
Trehalose-6-phosphate phosphohydrolase | H2O + alpha,alpha-trehalose 6-phosphate(2-) <-> alpha,alpha-trehalose + phosphate | intracellular | 3.1.3.12 | MSMEI_5882 | -
Maltose alpha-D-glucosylmutase | alpha,alpha-trehalose <-> maltose | intracellular | 5.4.99.16, 5.4.99.6 | MSMEI_6343 | -
UDP-glucose:NAD+ 6-oxidoreductase | H2O + UDP-D-glucose(2-) + 2 NAD(+) <-> 3 H(+) + 2 NADH(2-) + UDP-alpha-D-glucuronate(3-) | intracellular | 1.1.1.22 | MSMEI_0663 or MSMEI_5821 | -
UDPglucose:D-glucose-6-phosphate 1-alpha-D-glucosyltransferase | H(+) + UDP + alpha,alpha-trehalose 6-phosphate(2-) <-> alpha-D-glucose 6-phosphate(2-) + UDP-D-glucose(2-) | intracellular | 2.4.1.15 | MSMEI_5731 | -
1,4-beta-D-Glucan glucohydrolase | H2O + Cellulose <-> beta-D-glucose + Cellulose | intracellular | 3.2.1.21 | MSMEI_2496 or MSMEI_5010 or MSMEI_5012 | -
cellobiose glucohydrolase | H2O + cellobiose <-> 2 beta-D-glucose | intracellular | 3.2.1.21 | MSMEI_2496 or MSMEI_5010 or MSMEI_5012 | -
1,4-(1,3;1,4)-beta-D-Glucan 4-glucanohydrolase | H2O + Cellulose <-> cellobiose + Cellulose | intracellular | 3.2.1.4, 3.2.1.91 | MSMEI_6570 | -

Genes: MSMEI_2067, MSMEI_5387, MSMEI_2087, MSMEI_1324, MSMEI_2691, MSMEI_5321, MSMEI_0663, MSMEI_5821, MSMEI_5427, MSMEI_2496, MSMEI_5010, MSMEI_5012, MSMEI_4579, MSMEI_6570, MSMEI_5818, MSMEI_5731, MSMEI_2288, MSMEI_4953, MSMEI_2289, MSMEI_4790, MSMEI_5882, MSMEI_6343, MSMEI_3586, MSMEI_4788, MSMEI_4954, MSMEI_2069, MSMEI_6342, MSMEI_4789, MSMEI_3102, MSMEI_3103, MSMEI_3104, MSMEI_6335

Subsystem: Starch and sucrose metabolism